Inorganic Ion Transport and Metabolism in Lactobacillus helveticus CNRZ32
Subsystem of KBase model GCF_000422165.1, a genome-scale metabolic model of Lactobacillus helveticus CNRZ32. It holds 6 reactions and 10 genes.
The model file names no subsystems; reactions are grouped by the subsystem or pathway that their identifiers have in BiGG, VMH, KEGG or MetaCyc, so a group may be only a fragment of its pathway.

1. Cadmium-translocating P-type ATPase (rxn05516_c0), EC 3.6.3.3, 3.6.3.46, 3.A.3.-.-
   H2O [cytosol] + ATP [cytosol] + Cd2+ [cytosol] -> ADP [cytosol] + Phosphate [cytosol] + H+ [cytosol] + Cd2+ [extracellular space]
   Genes: LHE_RS22715 and LHE_RS12855

2. phosphate-transporting ATPase (rxn05145_c0), EC 3.6.3.27, 3.A.1.7.-, 7.3.2.1
   H2O [cytosol] + ATP [cytosol] + Phosphate [extracellular space] <-> ADP [cytosol] + 2 Phosphate [cytosol] + H+ [cytosol]
   Genes: LHE_RS21535 and LHE_RS21545 and LHE_RS21550 and LHE_RS21530 and LHE_RS21540

3. zinc transport via ABC system (rxn05150_c0), EC 3.A.1.15.-, 7.2.2.s
   H2O [cytosol] + ATP [cytosol] + Zn2+ [extracellular space] -> ADP [cytosol] + Phosphate [cytosol] + Zn2+ [cytosol] + H+ [cytosol]
   Genes: LHE_RS13485 and LHE_RS13490 and LHE_RS20870

4. ATP phosphohydrolase (ferric-ion-transporting) (rxn05195_c0), EC 3.6.3.30, 7.2.2.e
   H2O [cytosol] + ATP [cytosol] + fe3 [extracellular space] -> ADP [cytosol] + Phosphate [cytosol] + H+ [cytosol] + fe3 [cytosol]

5. Mercury (Hg+2) ABC transporter (rxn10343_c0)
   H2O [cytosol] + ATP [cytosol] + Hg2+ [cytosol] -> ADP [cytosol] + Phosphate [cytosol] + H+ [cytosol] + Hg2+ [extracellular space]
   Genes: LHE_RS22715 and LHE_RS12855

6. Hydrogen sulfide oxidation (rxn08688_c0)
   Sulfate + H+ -> 2 O2 + H2S  (cytosol)